AGORA2 Escherichia coli STEC 94C: Folate metabolism
Organism: Escherichia coli STEC 94C
24 reactions and 20 genes.

1. 4-amino-4-deoxychorismate synthase, EC 2.6.1.85
   chorismate + L-glutamine => 4-amino-4-deoxychorismate + L-glutamate  (cytosol)
   Genes: 754083.3.2118_22.peg or 754083.3.3919_21.peg
   MetaNetX MNXR30623

2. 4-aminobenzoate synthase, EC 4.1.3.38
   4-amino-4-deoxychorismate => 4-Aminobenzoate + H+ + Pyruvate  (cytosol)
   Genes: 754083.3.1263.peg
   MetaNetX MNXR467

3. dihydropteroate synthase, EC 2.5.1.15
   2-Amino-4-hydroxy-6-hydroxymethyl-7,8-dihydropteridine + 4-Aminobenzoate => Dihydropteroate + H2O  (cytosol)
   Genes: BC19_RS18885
   MetaNetX MNXR1587

4. dihydrofolate synthase, EC 6.3.2.12
   ATP + Dihydropteroate + L-glutamate => ADP + 7,8-Dihydrofolate + H+ + phosphate  (cytosol)
   Genes: 754083.3.2635_11_19.peg
   MetaNetX MNXR32670

5. dihydrofolate reductase, EC 1.5.1.3
   7,8-Dihydrofolate + NADP+ <=> Folate + NADPH  (cytosol)
   Genes: BC19_RS09640 or BC19_RS00320
   MetaNetX MNXR2269

6. Dihydrofolate Reductase, EC 1.5.1.3
   7,8-Dihydrofolate + H+ + NADPH <=> NADP+ + 5,6,7,8-Tetrahydrofolate  (cytosol)
   Genes: 754083.3.58_12.peg or 754083.3.59_12.peg
   Rhea 15012; KEGG R00939; MetaNetX MNXR97401

7. TetrahydrofolateL-glutamate gamma-ligase (ADP-forming), EC 6.3.2.17
   ATP + L-glutamate + 5,6,7,8-Tetrahydrofolate => ADP + H+ + phosphate + Tetrahydrofolyl-[Glu](2)  (cytosol)
   Genes: 754083.3.2635_11_19.peg
   MetaNetX MNXR82872

8. dihydropteroate synthase, EC 2.5.1.15
   2-Amino-4-hydroxy-6-hydroxymethyl-7,8-dihydropteridine diphosphate + 4-Aminobenzoate => Dihydropteroate + Diphosphate  (cytosol)
   Genes: 754083.3.3759.peg
   MetaNetX MNXR69004

9. Folylpolyglutamate Synthetase (10Fthf), EC 6.3.2.17
   10-Formyltetrahydrofolate + ATP + 4 L-glutamate => 10-formyltetrahydrofolate-[Glu](5) + ADP + 3 H2O + H+ + phosphate  (cytosol)
   Genes: BC19_RS13300 and BC19_RS13300
   MetaNetX MNXR81305

10. alkaline phosphatase (Dihydroneopterin), EC 3.1.3.1
   7,8-dihydroneopterin 3-triphosphate(4-) + 3 H2O => Dihydroneopterin + 2 H+ + 3 phosphate  (cytosol)
   Genes: BC19_RS02065
   MetaNetX MNXR603

11. dihydroneopterin aldolase, EC 4.1.2.25
   Dihydroneopterin => 2-Amino-4-hydroxy-6-hydroxymethyl-7,8-dihydropteridine + glycolaldehyde  (cytosol)
   Genes: 754083.3.3566_7.peg
   MetaNetX MNXR1567

12. 2-amino-4-hydroxy-6-hydroxymethyldihydropteridine diphosphokinase, EC 2.7.6.3
   2-Amino-4-hydroxy-6-hydroxymethyl-7,8-dihydropteridine + ATP => 2-Amino-4-hydroxy-6-hydroxymethyl-7,8-dihydropteridine diphosphate + AMP + H+  (cytosol)
   Genes: 754083.3.163.peg
   MetaNetX MNXR55638

13. Meso-diaminopimelate D-dehydrogenase, EC 1.4.1.16
   meso-2,6-Diaminoheptanedioate + H2O + NADP+ <=> H+ + L-2-Amino-6-oxopimelate + NADPH + Ammonium  (cytosol)
   Genes: 754083.3.3208.peg
   MetaNetX MNXR93769

14. Dihydroneopterin triphosphate pyrophosphatase, EC 3.6.1.-
   7,8-dihydroneopterin 3-triphosphate(4-) + H2O => Dihydroneopterin monophosphate + H+ + Diphosphate  (cytosol)
   MetaNetX MNXR1717

15. Dihydroneopterin monophosphate dephosphorylase, EC 3.6.1.-
   Dihydroneopterin monophosphate + H2O => Dihydroneopterin + phosphate  (cytosol)
   MetaNetX MNXR1716

16. 5-Formethyltetrahydrofolate Cyclo-Ligase, EC 6.3.3.2
   5-formyltetrahydrofolate(2-) + ATP => ADP + 5,10-Methenyltetrahydrofolate + phosphate  (cytosol)
   Genes: BC19_RS16725
   Rhea 10491; KEGG R02301; MetaNetX MNXR99668

17. Methenyltetrahydrofolate Cyclohydrolase, EC 3.5.4.9
   H2O + 5,10-Methenyltetrahydrofolate <=> 10-Formyltetrahydrofolate + H+  (cytosol)
   Genes: BC19_RS02810 and BC19_RS02810
   Rhea 23703; KEGG R01655; MetaNetX MNXR101748

18. formyltetrahydrofolate deformylase, EC 3.5.1.10
   10-Formyltetrahydrofolate + H2O => Formate + H+ + 5,6,7,8-Tetrahydrofolate  (cytosol)
   Genes: BC19_RS07205
   MetaNetX MNXR2317

19. Methylenetetrahydrofolate Dehydrogenase (NADP), EC 1.5.1.5
   5,10-Methylenetetrahydrofolate + NADP+ <=> 5,10-Methenyltetrahydrofolate + NADPH  (cytosol)
   Genes: BC19_RS02810 and BC19_RS02810
   Rhea 22815; KEGG R01220; MetaNetX MNXR101749

20. methylenetetrahydrofolate reductase NADPH2, EC 1.5.1.20
   5-Methyltetrahydrofolate + NADP+ <=> 2 H+ + 5,10-Methylenetetrahydrofolate + NADPH  (cytosol)
   Genes: BC19_RS22945
   MetaNetX MNXR3645

21. GTP 7, 8-8, 9-Dihydrolase, EC 3.5.4.16
   GTP + H2O => Formamidopyrimidine nucleoside triphosphate  (cytosol)
   Genes: BC19_RS12420
   MetaNetX MNXR2834

22. Formamidopyrimidine Nucleoside Triphosphate 7, 8-8, 9-Dihydrolase, EC 3.5.4.16
   Formamidopyrimidine nucleoside triphosphate + H2O => 2,5-Diaminopyrimidine nucleoside triphosphate + Formate + H+  (cytosol)
   Genes: BC19_RS12420
   MetaNetX MNXR85297

23. GTP 7, 8-8, 9-Dihydrolase, EC 3.5.4.16
   2,5-Diaminopyrimidine nucleoside triphosphate => 2,5-Diamino-6-(5-triphosphoryl-3,4-trihydroxy-2-oxopentyl)- amino-4-oxopyrimidine  (cytosol)
   Genes: BC19_RS12420
   MetaNetX MNXR74388

24. 2-Amino-4-Hydroxy-6- (Erythro-1, 2, 3-Trihydroxypropyl) Dihydropteridine Triphosphate 7, 8-8, 9-Dihydrolase, EC 3.5.4.16
   7,8-dihydroneopterin 3-triphosphate(4-) + H2O => 2,5-Diamino-6-(5-triphosphoryl-3,4-trihydroxy-2-oxopentyl)- amino-4-oxopyrimidine  (cytosol)
   Genes: BC19_RS12420
   MetaNetX MNXR74304

Genes: 754083.3.1263.peg, 754083.3.2118_22.peg, 754083.3.3919_21.peg, BC19_RS02065, 754083.3.3208.peg, BC19_RS09640, BC19_RS00320, 754083.3.58_12.peg, 754083.3.59_12.peg, 754083.3.2635_11_19.peg, 754083.3.3566_7.peg, BC19_RS18885, 754083.3.3759.peg, BC19_RS13300, BC19_RS16725, BC19_RS07205, 754083.3.163.peg, BC19_RS22945, BC19_RS02810, BC19_RS12420